# Selenocompound metabolism - Acidovorax sp. RAC01
KEGG pathway acra00450
Organism: Acidovorax sp. RAC01 (Prokaryotes > Bacteria > Betaproteobacteria > Acidovorax)
Genes are placed on KEGG's reference pathway by orthology. The organism may not use every step.
Class: Metabolism > Metabolism of other amino acids

Reactions
  Hydrogen selenide => Selenophosphoric acid. ATP + Hydrogen selenide + H2O <=> AMP + Selenophosphoric acid + Orthophosphate (R03595, EC 2.7.9.3). Catalysed by selenide, water dikinase: selD (BSY15_2444).
  Selenate => Adenylyl selenate. ATP + Selenate <=> Diphosphate + Adenylyl selenate (R04929, EC 2.7.7.4). Catalysed by sulfate adenylyltransferase subunit 1: cysN (BSY15_3034); sulfate adenylyltransferase subunit 2: BSY15_3035.
  L-Selenocystathionine => Selenohomocysteine. L-Selenocystathionine + H2O <=> Selenohomocysteine + Ammonia + Pyruvate (R04941, EC 4.4.1.13). Catalysed by cysteine-S-conjugate beta-lyase: BSY15_3695.
  Selenohomocysteine => L-Selenomethionine. Selenohomocysteine + 5-Methyltetrahydropteroyltri-L-glutamate <=> L-Selenomethionine + Tetrahydropteroyltri-L-glutamate (R09365, EC 2.1.1.13). Catalysed by 5-methyltetrahydrofolate--homocysteine methyltransferase: BSY15_1624, metH (BSY15_1632).
  L-Selenomethionine => Selenomethionyl-tRNA(Met). ATP + L-Selenomethionine + tRNA(Met) <=> AMP + Diphosphate + Selenomethionyl-tRNA(Met) (R04773, EC 6.1.1.10). Catalysed by methionyl-tRNA synthetase: metG (BSY15_2412).
  Selenite => Hydrogen selenide. Hydrogen selenide + 3 NADP+ + 3 H2O <=> Selenite + 3 NADPH + 5 H+ (R03596, EC 1.8.1.9). Catalysed by thioredoxin reductase (NADPH): trxB (BSY15_2509), BSY15_3032.
  Methylselenic acid => Methaneselenol. 2 NADPH + 2 H+ + Methylselenic acid <=> 2 NADP+ + 2 H2O + Methaneselenol (R09372, EC 1.8.1.9). Catalysed by thioredoxin reductase (NADPH): trxB, BSY15_3032.
